One subsystem of F_nucleatum_subsp_animalis (behzadk/ParaGEM), a genome-scale metabolic model of an organism or community that the file does not name: 36 reactions and 8 genes.
The model file names no subsystems; reactions are grouped by the subsystem or pathway that their identifiers have in BiGG, VMH, KEGG or MetaCyc, so a group may be only a fragment of its pathway.

reaction | equation | compartment | EC | gene rule | PMID
Acetyl-CoA acyltransferase (hexadecanoyl-CoA), (r) | 3-Oxooctadecanoyl-CoA + CoA <-> Acetyl-CoA + Palmitoyl-CoA (n-C16:0CoA) | cytosol | - | - | -
Acetyl-CoA C-acetyltransferase | 2 Acetyl-CoA <-> Acetoacetyl-CoA + CoA | cytosol | 2.3.1.9 | EGQ79864_1 | -
3-hydroxyacyl-CoA dehydrogenase (acetoacetyl-CoA) | Acetoacetyl-CoA + H+ + NADH <-> (S)-3-Hydroxybutanoyl-CoA + NAD+ | cytosol | 1.1.1.35 | EGQ80466_1 | -
3-hydroxyacyl-CoA dehydratase (3-hydroxybutanoyl-CoA) | (S)-3-Hydroxybutanoyl-CoA <-> Crotonoyl-CoA + H2O | cytosol | 4.2.1.55 | EGQ80464_1 | -
Acyl-CoA dehydrogenase (butanoyl-CoA) | Butanoyl-CoA + FAD <-> Crotonoyl-CoA + FADH2 | cytosol | 1.3.99.3 | EGQ80745_1 | -
Acetyl-CoA C-acyltransferase (butanoyl-CoA) (r) | Acetyl-CoA + Butanoyl-CoA <-> 3-Oxohexanoyl-CoA + CoA | cytosol | 2.3.1.9 | EGQ79864_1 | -
3-hydroxyacyl-CoA dehydrogenase (3-oxohexanoyl-CoA) | 3-Oxohexanoyl-CoA + H+ + NADH <-> (S)-3-Hydroxyhexanoyl-CoA + NAD+ | cytosol | 1.1.1.35 | EGQ80466_1 | -
3-hydroxyacyl-CoA dehydratase (3-hydroxyhexanoyl-CoA) | (S)-3-Hydroxyhexanoyl-CoA <-> H2O + Trans-Hex-2-enoyl-CoA | cytosol | 4.2.1.74 | EGQ80464_1 | -
Acyl-CoA dehydrogenase (hexanoyl-CoA) | FAD + Hexanoyl-CoA (n-C6:0CoA) <-> FADH2 + Trans-Hex-2-enoyl-CoA | cytosol | 1.3.99.3 | EGQ80745_1 | -
Acetyl-CoA carboxylase | Acetyl-CoA + ATP + Bicarbonate -> ADP + H+ + Malonyl-CoA + Phosphate | cytosol | 6.4.1.2 | - | -
Malonyl-CoA-ACP transacylase | Acyl carrier protein + Malonyl-CoA <-> CoA + Malonyl-[acyl-carrier protein] | cytosol | 2.3.1.86 | EGQ79292_1 and EGQ79293_1 | -
Beta-ketoacyl-ACP synthase | Acetyl-ACP + H+ + Malonyl-[acyl-carrier protein] -> Acyl carrier protein + Acetoacetyl-ACP + CO2 | cytosol | 2.3.1.86 | EGQ79294_1 or EGQ79299_1 or (EGQ79294_1 and EGQ79299_1) | -
Acetyl-CoA ACP transacylase | Acyl carrier protein + Acetyl-CoA <-> Acetyl-ACP + CoA | cytosol | 2.3.1.86 | EGQ79294_1 or EGQ79299_1 or (EGQ79292_1 and EGQ79294_1) | -
Beta-ketoacyl-ACP synthase (2) | Acetyl-CoA + H+ + Malonyl-[acyl-carrier protein] -> Acetoacetyl-ACP + CO2 + CoA | cytosol | 2.3.1.180 | EGQ79294_1 or EGQ79299_1 or (EGQ79294_1 and EGQ79299_1) | -
Malonyl-ACP decarboxylase | H+ + Malonyl-[acyl-carrier protein] -> Acetyl-ACP + CO2 | cytosol | 4.1.1.87 | EGQ79294_1 or EGQ79299_1 | -
Acyl-CoA dehydrogenase (hexadecanoyl-CoA) | FAD + Palmitoyl-CoA (n-C16:0CoA) <-> FADH2 + Trans-Hexadec-2-enoyl-CoA | cytosol | 1.3.99.3 | EGQ80745_1 | -
3-cis-2-trans-enoyl-CoA isomerase | Hexadecenoyl-CoA (n-C16:1CoA) <-> Trans-Hexadec-2-enoyl-CoA | cytosol | 5.3.3.8 | EGQ80464_1 | -
3-hydroxyacyl-CoA dehydratase (3-hydroxyhexadecanoyl-CoA) | (S)-3-Hydroxyhexadecanoyl-CoA <-> H2O + Trans-Hexadec-2-enoyl-CoA | cytosol | 4.2.1.74 | EGQ80464_1 | -
Acyl-CoA dehydrogenase (octanoyl-CoA) | FAD + Octanoyl-CoA (n-C8:0CoA) <-> FADH2 + Trans-Oct-2-enoyl-CoA | cytosol | 1.3.99.3 | EGQ80745_1 | -
3-hydroxyacyl-CoA dehydratase (3-hydroxyoctanoyl-CoA) | (S)-3-Hydroxyoctanoyl-CoA <-> H2O + Trans-Oct-2-enoyl-CoA | cytosol | 4.2.1.74 | EGQ80464_1 | -
Acyl-CoA dehydrogenase (decanoyl-CoA) | Decanoyl-CoA (n-C10:0CoA) + FAD <-> Trans-Dec-2-enoyl-CoA + FADH2 | cytosol | 1.3.99.3 | EGQ80745_1 | -
3-hydroxyacyl-CoA dehydratase (3-hydroxydecanoyl-CoA) | (S)-3-Hydroxydecanoyl-CoA <-> Trans-Dec-2-enoyl-CoA + H2O | cytosol | 4.2.1.74 | EGQ80464_1 | -
Acyl-CoA dehydrogenase (dodecanoyl-CoA) | Dodecanoyl-CoA (n-C12:0CoA) + FAD -> Trans-Dodec-2-enoyl-CoA + FADH2 | cytosol | 1.3.99.3 | EGQ80745_1 | -
3-hydroxyacyl-CoA dehydratase (3-hydroxydodecanoyl-CoA) | (S)-3-Hydroxydodecanoyl-CoA <-> Trans-Dodec-2-enoyl-CoA + H2O | cytosol | 4.2.1.74 | EGQ80464_1 | -
Acyl-CoA dehydrogenase (tetradecanoyl-CoA) | FAD + Tetradecanoyl-CoA (n-C14:0CoA) <-> FADH2 + Trans-Tetradec-2-enoyl-CoA | cytosol | 1.3.99.3 | EGQ80745_1 | -
3-cis-2-trans-enoyl-CoA isomerase | Tetradecenoyl-CoA (n-C14:1CoA) <-> Trans-Tetradec-2-enoyl-CoA | cytosol | 5.3.3.8 | EGQ80464_1 | -
3-hydroxyacyl-CoA dehydratase (3-hydroxytetradecanoyl-CoA) | (S)-3-Hydroxytetradecanoyl-CoA <-> H2O + Trans-Tetradec-2-enoyl-CoA | cytosol | 4.2.1.74 | EGQ80464_1 | -
Acyl-CoA dehydrogenase (octadecanoyl-CoA) | FAD + Stearoyl-CoA (n-C18:0CoA) <-> FADH2 + Trans-Octadec-2-enoyl-CoA | cytosol | - | EGQ80745_1 | -
3-cis-2-trans-enoyl-CoA isomerase | Octadecenoyl-CoA (n-C18:1CoA) <-> Trans-Octadec-2-enoyl-CoA | cytosol | 5.3.3.8 | EGQ80464_1 | -
3-hydroxyacyl-CoA dehydratase (3-hydroxyoctadecanoyl-CoA) | (S)-3-Hydroxyoctadecanoyl-CoA <-> H2O + Trans-Octadec-2-enoyl-CoA | cytosol | 4.2.1.134 | EGQ80464_1 | -
3-hydroxyacyl-CoA dehydrogenase (3-oxooctanoyl-CoA) | 3-Oxooctanoyl-CoA + H+ + NADH <-> (S)-3-Hydroxyoctanoyl-CoA + NAD+ | cytosol | 1.1.1.35 | EGQ80466_1 | -
3-hydroxyacyl-CoA dehydrogenase (3-oxodecanoyl-CoA) | 3-Oxodecanoyl-CoA + H+ + NADH <-> (S)-3-Hydroxydecanoyl-CoA + NAD+ | cytosol | 1.1.1.35 | EGQ80466_1 | -
3-hydroxyacyl-CoA dehydrogenase (3-oxododecanoyl-CoA) | 3-Oxododecanoyl-CoA + H+ + NADH <-> (S)-3-Hydroxydodecanoyl-CoA + NAD+ | cytosol | 1.1.1.35 | EGQ80466_1 | -
3-hydroxyacyl-CoA dehydrogenase (3-oxotetradecanoyl-CoA) | 3-Oxotetradecanoyl-CoA + H+ + NADH <-> (S)-3-Hydroxytetradecanoyl-CoA + NAD+ | cytosol | 1.1.1.35 | EGQ80466_1 | -
3-hydroxyacyl-CoA dehydrogenase (3-oxohexadecanoyl-CoA) | 3-Oxohexadecanoyl-CoA + H+ + NADH <-> (S)-3-Hydroxyhexadecanoyl-CoA + NAD+ | cytosol | 1.1.1.35 | EGQ80466_1 | -
3-hydroxyacyl-CoA dehydrogenase (3-oxooctadecanoyl-CoA), peroxisomal | 3-Oxooctadecanoyl-CoA + H+ + NADH <-> (S)-3-Hydroxyoctadecanoyl-CoA + NAD+ | cytosol | 1.1.1.35 | EGQ80466_1 | -

Subsystem: Membrane Lipid Metabolism